# DNA replication - Lysinibacillus sp. RS11
KEGG pathway lyr03030
Organism: Lysinibacillus sp. RS11 (Prokaryotes > Bacteria > Bacilli > Lysinibacillus)
Genes are placed on KEGG's reference pathway by orthology. The organism may not use every step.
Only part of this genome's gene assignments is listed here.
Class: Genetic Information Processing > Replication and repair

## Genes
  ligA (AB9L17_21950): DNA ligase (NAD+) [K01972; EC 6.5.1.2]
  dnaG (AB9L17_16490): DNA primase [K02316; EC 2.7.7.101]
  polA (AB9L17_18665): DNA polymerase I [K02335; EC 2.7.7.7]
  dnaE (AB9L17_18780): DNA polymerase III subunit alpha [K02337; EC 2.7.7.7]
  dnaN (AB9L17_25100): DNA polymerase III subunit beta [K02338; EC 2.7.7.7]
  holA (AB9L17_17130): DNA polymerase III subunit delta [K02340; EC 2.7.7.7]
  holB (AB9L17_00320): DNA polymerase III subunit delta' [K02341; EC 2.7.7.7]
  dnaX (AB9L17_00260): DNA polymerase III subunit gamma/tau [K02343; EC 2.7.7.7]
  ssb (AB9L17_25000): single-stranded DNA-binding protein [K03111]
